One subsystem of myb71 (jotech/gapseq), a genome-scale metabolic model of an organism or community that the file does not name: 3 reactions and 18 genes.

reaction | equation | compartment | EC | gene rule | PMID
3-oxoadipate:NAD+ oxidoreductase | H+ + NADH + Maleylacetate -> NAD + 3-Oxoadipate | cytosol | 1.3.1.32 | MYb71_1_209 or MYb71_1_2136 or MYb71_1_215 or MYb71_1_2166 or MYb71_1_2357 or MYb71_1_2579 or MYb71_1_410 or MYb71_1_601 or MYb71_1_948 or MYb71_2_1016 or MYb71_2_1409 or MYb71_2_1903 or MYb71_2_2012 or MYb71_2_2113 or MYb71_2_260 or MYb71_2_451 or MYb71_2_757 or MYb71_2_917 | -
3-oxoadipate:NADP+ oxidoreductase | H+ + NADPH + Maleylacetate -> NADP + 3-Oxoadipate | cytosol | 1.3.1.32 | MYb71_1_209 or MYb71_1_2136 or MYb71_1_215 or MYb71_1_2166 or MYb71_1_2357 or MYb71_1_2579 or MYb71_1_410 or MYb71_1_601 or MYb71_1_948 or MYb71_2_1016 or MYb71_2_1409 or MYb71_2_1903 or MYb71_2_2012 or MYb71_2_2113 or MYb71_2_260 or MYb71_2_451 or MYb71_2_757 or MYb71_2_917 | -
maleylacetate reductase | H+ + NADH + 5-Methylmaleylacetate -> NAD + 2-Methyl-3-oxoadipate | cytosol | 1.3.1.32 | MYb71_1_209 or MYb71_1_2136 or MYb71_1_215 or MYb71_1_2166 or MYb71_1_2357 or MYb71_1_2579 or MYb71_1_410 or MYb71_1_601 or MYb71_1_948 or MYb71_2_1016 or MYb71_2_1409 or MYb71_2_1903 or MYb71_2_2012 or MYb71_2_2113 or MYb71_2_260 or MYb71_2_451 or MYb71_2_757 or MYb71_2_917 | -

Genes: MYb71_1_209, MYb71_1_2136, MYb71_1_215, MYb71_1_2166, MYb71_1_2357, MYb71_1_2579, MYb71_1_410, MYb71_1_601, MYb71_1_948, MYb71_2_1016, MYb71_2_1409, MYb71_2_1903, MYb71_2_2012, MYb71_2_2113, MYb71_2_260, MYb71_2_451, MYb71_2_757, MYb71_2_917

Subsystem: 4-nitrophenol degradation II